One subsystem of AGORA2 Enterococcus faecium E1573, a genome-scale metabolic model of Enterococcus faecium E1573, version 2.01: 157 reactions and 191 genes (part 1 of 2).

- 1,2-Diacyl-sn-glycerol (dioctadecanoyl, n-C18:0) [extracellular space] -> 1,2-Diacyl-sn-glycerol (dioctadecanoyl, n-C18:0) [cytosol]. 1,2 diacylglycerol transport (extracellular to cytoplasm, n-C18:0), no gene assigned.
- 1,5-Diaminopentane [cytosol] -> 1,5-Diaminopentane [extracellular space]. 1,5-Diaminopentane (cadaverine) export, no gene assigned.
- 2-Oxobutanoate [extracellular space] + H+ [extracellular space] <-> 2-Oxobutanoate [cytosol] + H+ [cytosol]. 2-Oxobutanoate transport via proton symport, reversible, no gene assigned.
- Acetaldehyde [extracellular space] <-> Acetaldehyde [cytosol]. Acetaldehyde Reversible Transport, no gene assigned. MetaNetX MNXR95212.
- N-acetyl-D-glucosamine [extracellular space] + H+ [extracellular space] -> N-acetyl-D-glucosamine [cytosol] + H+ [cytosol]. N-acetylglucosamine transport via proton symport irreversible, no gene assigned.
- N-acetyl-D-glucosamine [extracellular space] + Phosphoenolpyruvate [cytosol] -> N-acetyl-D-glucosamine 6-phosphate(2-) [cytosol] + Pyruvate [cytosol]. N-Acetyl-D-glucosamine transport via PEP:Pyr PTS (EC 2.7.1.69), encoded by OI5_RS17515 and (OI5_RS08245 or OI5_RS11730 or OI5_RS14270) and (OI5_RS08245 or OI5_RS11730 or OI5_RS14270) and unknown gene. MetaNetX MNXR81468.
- (R)-Acetoin [extracellular space] <-> (R)-Acetoin [cytosol]. R acetoin diffusion, no gene assigned.
- Acetate [extracellular space] <-> Acetate [cytosol]. acetate transporter, no gene assigned.
- Adenosine [extracellular space] + H+ [extracellular space] <-> Adenosine [cytosol] + H+ [cytosol]. Adenosine Transport Cnt3, no gene assigned. MetaNetX MNXR491.
- Adenosylcobalamin [extracellular space] + ATP [cytosol] + H2O [cytosol] -> Adenosylcobalamin [cytosol] + ADP [cytosol] + H+ [cytosol] + phosphate [cytosol]. Adenosylcobalamin transport via ABC system, encoded by 1138896.3.2487_58.peg or 1138896.3.26_58.peg. MetaNetX MNXR79875.
- L-alanyl-L-aspartate [extracellular space] + ATP [cytosol] + H2O [cytosol] -> ADP [cytosol] + L-alanyl-L-aspartate [cytosol] + H+ [cytosol] + phosphate [cytosol]. L-alanyl-L-aspartate transport via ABC system, encoded by (OI5_RS19375 or OI5_RS12685 or OI5_RS17880) or (OI5_RS19365 or OI5_RS12695) or (OI5_RS19370 or OI5_RS12680) or (OI5_RS17900 or OI5_RS12700 or OI5_RS19350). MetaNetX MNXR66728.
- L-alanyl-L-glutamine [extracellular space] + ATP [cytosol] + H2O [cytosol] -> ADP [cytosol] + L-alanyl-L-glutamine [cytosol] + H+ [cytosol] + phosphate [cytosol]. L-alanyl-L-glutamine transport via ABC system, encoded by (OI5_RS19375 or OI5_RS17880 or OI5_RS12685) or (OI5_RS12695 or OI5_RS19365) or (OI5_RS12680 or OI5_RS19370) or (OI5_RS12700 or OI5_RS19350 or OI5_RS17900). MetaNetX MNXR66733.
- L-alanyl-L-glutamate [extracellular space] + ATP [cytosol] + H2O [cytosol] -> ADP [cytosol] + L-alanyl-L-glutamate [cytosol] + H+ [cytosol] + phosphate [cytosol]. L-alanyl-L-glutamate transport via ABC system, encoded by (OI5_RS19375 or OI5_RS17880 or OI5_RS12685) or (OI5_RS19365 or OI5_RS12695) or (OI5_RS19370 or OI5_RS12680) or (OI5_RS17900 or OI5_RS19350 or OI5_RS12700). MetaNetX MNXR27782.
- L-alanylglycine [extracellular space] + ATP [cytosol] + H2O [cytosol] -> ADP [cytosol] + L-alanylglycine [cytosol] + H+ [cytosol] + phosphate [cytosol]. L-alanylglycine transport via ABC system, encoded by (OI5_RS19375 or OI5_RS12685 or OI5_RS17880) or (OI5_RS12695 or OI5_RS19365) or (OI5_RS19370 or OI5_RS12680) or (OI5_RS17900 or OI5_RS12700 or OI5_RS19350). MetaNetX MNXR66734.
- L-alanyl-L-histidine [extracellular space] + ATP [cytosol] + H2O [cytosol] -> ADP [cytosol] + L-alanyl-L-histidine [cytosol] + H+ [cytosol] + phosphate [cytosol]. L-alanyl-L-histidine transport via ABC system, encoded by (OI5_RS19375 or OI5_RS17880 or OI5_RS12685) or (OI5_RS12695 or OI5_RS19365) or (OI5_RS12680 or OI5_RS19370) or (OI5_RS17900 or OI5_RS12700 or OI5_RS19350). MetaNetX MNXR66735.
- L-alanyl-L-leucine [extracellular space] + ATP [cytosol] + H2O [cytosol] -> ADP [cytosol] + L-alanyl-L-leucine [cytosol] + H+ [cytosol] + phosphate [cytosol]. L-alanyl-L-leucine transport via ABC system, encoded by (OI5_RS19375 or OI5_RS12685 or OI5_RS17880) or (OI5_RS19365 or OI5_RS12695) or (OI5_RS12680 or OI5_RS19370) or (OI5_RS17900 or OI5_RS12700 or OI5_RS19350). MetaNetX MNXR66736.
- L-alanine [extracellular space] <-> L-alanine [cytosol]. Transport of Alanine via Pat4, encoded by 1138896.3.748.peg or 1138896.3.1383.peg or 1138896.3.1524.peg.
- L-alanyl-L-threonine [extracellular space] + ATP [cytosol] + H2O [cytosol] -> ADP [cytosol] + L-alanyl-L-threonine [cytosol] + H+ [cytosol] + phosphate [cytosol]. L-alanyl-L-threonine transport via ABC system, encoded by (OI5_RS17880 or OI5_RS12685 or OI5_RS19375) or (OI5_RS12695 or OI5_RS19365) or (OI5_RS19370 or OI5_RS12680) or (OI5_RS17900 or OI5_RS12700 or OI5_RS19350). MetaNetX MNXR79909.
- Arbutin [extracellular space] + Phosphoenolpyruvate [cytosol] -> Arbutin 6-phosphate [cytosol] + Pyruvate [cytosol]. arbutin transport via PEP:Pyr PTS, encoded by unknown gene and (OI5_RS14490 or OI5_RS08800 or OI5_RS13725 or OI5_RS09850) and (OI5_RS09850 or OI5_RS14490 or OI5_RS13725 or OI5_RS08800) and (OI5_RS13725 or OI5_RS08800 or OI5_RS14490 or OI5_RS09850) and OI5_RS17515. MetaNetX MNXR27756.
- L-arabinose [extracellular space] + ATP [cytosol] + H2O [cytosol] -> ADP [cytosol] + L-arabinose [cytosol] + H+ [cytosol] + phosphate [cytosol]. L-arabinose transport via ABC system (EC 3.6.3.17), encoded by (OI5_RS11100 and OI5_RS11095 and OI5_RS11090) or OI5_RS19425 or OI5_RS15380 or OI5_RS15385 or OI5_RS15390. MetaNetX MNXR774.
- L-arabinose [extracellular space] + H+ [extracellular space] <-> L-arabinose [cytosol] + H+ [cytosol]. L-arabinose transport via proton symport, encoded by OI5_RS10245. MetaNetX MNXR775.
- L-arginine [extracellular space] + H+ [extracellular space] -> L-arginine [cytosol] + H+ [cytosol]. L arginine transport in via proton symport, no gene assigned. MetaNetX MNXR786.
- L-arginine [extracellular space] + Ornithine [cytosol] <-> L-arginine [cytosol] + Ornithine [extracellular space]. Y+Lat2 Utilized Transport, encoded by 1138896.3.1765.peg or 1138896.3.2614.peg or 1138896.3.738.peg. MetaNetX MNXR30738.
- Arsenobetaine [extracellular space] + ATP [cytosol] + H2O [cytosol] -> ADP [cytosol] + Arsenobetaine [cytosol] + H+ [cytosol] + phosphate [cytosol]. arsenobetaine transport in via ABC system, encoded by OI5_RS10450 and OI5_RS10450 and OI5_RS10455. MetaNetX MNXR79898.
- ATP [cytosol] + Biotin [extracellular space] + H2O [cytosol] -> ADP [cytosol] + Biotin [cytosol] + H+ [cytosol] + phosphate [cytosol]. Biotin transport via ABC system, encoded by 1138896.3.1361_16.peg. MetaNetX MNXR27598.
- calcium(2+) [extracellular space] + H+ [cytosol] -> calcium(2+) [cytosol] + H+ [extracellular space]. Calcium transport via proton antiport, irreversible, no gene assigned. MetaNetX MNXR1036.
- ATP [cytosol] + Cadmium [cytosol] + H2O [cytosol] -> ADP [cytosol] + Cadmium [extracellular space] + H+ [cytosol] + phosphate [cytosol]. cadmium transport out via ABC system (EC 3.6.3.3, 3.6.3.46), encoded by OI5_RS18160 or OI5_RS08475 or OI5_RS18305 or OI5_RS15530 or OI5_RS18150 or OI5_RS08480 or OI5_RS08505 or OI5_RS17655. MetaNetX MNXR19981.
- Cadmium [cytosol] + H+ [extracellular space] + potassium [extracellular space] <-> Cadmium [extracellular space] + H+ [cytosol] + potassium [cytosol]. cadmium transport out via antiport, reversible, encoded by OI5_RS17420. MetaNetX MNXR79902.
- potassium [extracellular space] <-> potassium [cytosol]. potassium transport via uniport reversible (facilitated diffusion), no gene assigned. MetaNetX MNXR3189.
- H+ [extracellular space] + potassium [cytosol] -> H+ [cytosol] + potassium [extracellular space]. potassium proton antiporter irreversible, encoded by (OI5_RS10100 or OI5_RS09240) or OI5_RS17400.
- H+ [extracellular space] + potassium [extracellular space] + Zinc [cytosol] <-> H+ [cytosol] + potassium [cytosol] + Zinc [extracellular space]. Zinc transport out via antiport, encoded by OI5_RS17420. MetaNetX MNXR27629.
- ATP [cytosol] + H2O [cytosol] + Zinc [extracellular space] -> ADP [cytosol] + H+ [cytosol] + phosphate [cytosol] + Zinc [cytosol]. zinc transport via ABC system (EC 3.6.3.5), encoded by OI5_RS11535 and OI5_RS11525 and OI5_RS11530. MetaNetX MNXR5385.
- cellobiose [extracellular space] + Phosphoenolpyruvate [cytosol] -> 6-Phospho-beta-D-glucosyl-(1,4)-D-glucose [cytosol] + Pyruvate [cytosol]. cellobiose transport via PEPPyr PTS, encoded by ((OI5_RS14285 or OI5_RS17185 or OI5_RS10340 or OI5_RS11125 or OI5_RS14630 or OI5_RS13500 or OI5_RS13520) and (OI5_RS17180 or OI5_RS11135 or OI5_RS13515)) or (OI5_RS11145 or OI5_RS17175 or OI5_RS08985 or OI5_RS13510). MetaNetX MNXR66727.
- ATP [cytosol] + L-cysteinylglycine [extracellular space] + H2O [cytosol] -> ADP [cytosol] + L-cysteinylglycine [cytosol] + H+ [cytosol] + phosphate [cytosol]. L-cysteinylglycine transport via ABC system, encoded by (OI5_RS17880 or OI5_RS12685 or OI5_RS19375) or (OI5_RS19365 or OI5_RS12695) or (OI5_RS19370 or OI5_RS12680) or (OI5_RS17900 or OI5_RS12700 or OI5_RS19350). MetaNetX MNXR1130.
- ATP [cytosol] + Choline [extracellular space] + H2O [cytosol] -> ADP [cytosol] + Choline [cytosol] + H+ [cytosol] + phosphate [cytosol]. choline transport via ABC system, encoded by OI5_RS13110 and OI5_RS13120 and OI5_RS13115 and OI5_RS13125. MetaNetX MNXR1145.
- Choline [extracellular space] + H+ [extracellular space] <-> Choline [cytosol] + H+ [cytosol]. choline transport via proton symport, reversible, encoded by OI5_RS11940 or OI5_RS10090. MetaNetX MNXR1146.
- ATP [cytosol] + Choline sulfate [extracellular space] + H2O [cytosol] -> ADP [cytosol] + Choline sulfate [cytosol] + H+ [cytosol] + phosphate [cytosol]. Choline ABC transport, encoded by OI5_RS13110 and OI5_RS13120 and OI5_RS13115 and OI5_RS13125. MetaNetX MNXR1157.
- CO2 [extracellular space] <-> CO2 [cytosol]. CO2 Transporter via Diffusion, no gene assigned. MetaNetX MNXR96810.
- Co2+ [cytosol] <-> Co2+ [extracellular space]. cobalt transport in/out via permease (no H+), encoded by OI5_RS17055. MetaNetX MNXR82021.
- ATP [cytosol] + L-Carnitine [extracellular space] + H2O [cytosol] -> ADP [cytosol] + L-Carnitine [cytosol] + H+ [cytosol] + phosphate [cytosol]. L-carnitine transport via ABC system, encoded by OI5_RS13125 and OI5_RS13115 and OI5_RS13120 and OI5_RS13110. MetaNetX MNXR93923.
- ATP [cytosol] + crotonobetaine [extracellular space] + H2O [cytosol] -> ADP [cytosol] + crotonobetaine [cytosol] + H+ [cytosol] + phosphate [cytosol]. Crotono-betaine ABC transport, encoded by OI5_RS10455 and OI5_RS10450 and OI5_RS10450. MetaNetX MNXR1315.
- D-alanine [extracellular space] + H+ [extracellular space] <-> D-alanine [cytosol] + H+ [cytosol]. D-Alanine Transport via Proton Symport, encoded by (OI5_RS12925 or OI5_RS13580) or (unknown gene and (OI5_RS12925 or OI5_RS13580)). MetaNetX MNXR97135.
- ATP [cytosol] + Gemcitabine [extracellular space] + H2O [cytosol] -> ADP [cytosol] + Gemcitabine [cytosol] + H+ [cytosol] + phosphate [cytosol]. Gemcitabine (2,2-difluorodeoxycytidine) Purine nucleoside ABC transporter, no gene assigned.
- 2,2-Difluorodeoxyuridine [cytosol] -> 2,2-Difluorodeoxyuridine [extracellular space]. 2,2-Difluorodeoxyuridine export, no gene assigned.
- L-dopa [extracellular space] + Dopamine [cytosol] <-> L-dopa [cytosol] + Dopamine [extracellular space]. L-Dopa/Dopamine antiport, encoded by 1138896.3.1523.peg or 1138896.3.1590.peg.
- L-dopa [extracellular space] + Dopamine [cytosol] + H+ [cytosol] + Sodium [extracellular space] <-> L-dopa [cytosol] + Dopamine [extracellular space] + H+ [extracellular space] + Sodium [cytosol]. L-Dopa/Dopamine antiport via Na+ and proton, encoded by 1138896.3.1591.peg.
- ATP [cytosol] + 2-deoxy-D-ribose [extracellular space] + H2O [cytosol] -> ADP [cytosol] + 2-deoxy-D-ribose [cytosol] + H+ [cytosol] + phosphate [cytosol]. Deoxyribose transport via ABC system, encoded by OI5_RS14080 and unknown genes. MetaNetX MNXR53371.
- H+ [extracellular space] + D-serine [extracellular space] <-> H+ [cytosol] + D-serine [cytosol]. d_Serine transport via proton symport, encoded by OI5_RS12925 or OI5_RS13580. MetaNetX MNXR1803.
- H+ [extracellular space] + D-lactate [extracellular space] <-> H+ [cytosol] + D-lactate [cytosol]. D-Lactate Transport via Proton Symport, no gene assigned. MetaNetX MNXR97838.
- Ethanol [extracellular space] + H+ [extracellular space] <-> Ethanol [cytosol] + H+ [cytosol]. ethanol reversible transport via proton symport, no gene assigned.
- ATP [cytosol] + Fe2+ [extracellular space] + H2O [cytosol] -> ADP [cytosol] + Fe2+ [cytosol] + H+ [cytosol] + phosphate [cytosol]. iron (II) transport via ABC system, encoded by OI5_RS10470. MetaNetX MNXR2211.
- ATP [cytosol] + Fe3+ [extracellular space] + H2O [cytosol] -> ADP [cytosol] + Fe3+ [cytosol] + H+ [cytosol] + phosphate [cytosol]. iron (III) transport via ABC system (EC 3.6.3.30), no gene assigned. MetaNetX MNXR2227.
- ATP [cytosol] + Ferrichrome [extracellular space] + H2O [cytosol] -> ADP [cytosol] + Ferrichrome [cytosol] + H+ [cytosol] + phosphate [cytosol]. Ferrichrome transport via ABC module, encoded by OI5_RS12735 and OI5_RS12750 and OI5_RS12745. MetaNetX MNXR2233.
- Formate [extracellular space] + H+ [extracellular space] <-> Formate [cytosol] + H+ [cytosol]. formate transport in via proton symport, encoded by OI5_RS12835. MetaNetX MNXR2278.
- D-Fructose [extracellular space] + Phosphoenolpyruvate [cytosol] -> D-Fructose 1-phosphate [cytosol] + Pyruvate [cytosol]. D-fructose transport via PEP:Pyr PTS, encoded by (OI5_RS16475 or OI5_RS07475) and OI5_RS17515 and (OI5_RS07475 or OI5_RS16475 or OI5_RS16470) and (OI5_RS07475 or OI5_RS16475) and unknown gene. MetaNetX MNXR82881.
- D-Fructose [extracellular space] <-> D-Fructose [cytosol]. Transport of D-Fructose via Uniport, no gene assigned. MetaNetX MNXR99663.
- galactitol [extracellular space] + Phosphoenolpyruvate [cytosol] -> Galactitol 1-phosphate [cytosol] + Pyruvate [cytosol]. Galactitol transport via PEP:Pyr PTS, encoded by OI5_RS14590 and OI5_RS14595 and OI5_RS17515 and unknown gene and OI5_RS14600. MetaNetX MNXR2532.
- ATP [cytosol] + D-Galactose [extracellular space] + H2O [cytosol] -> ADP [cytosol] + D-Galactose [cytosol] + H+ [cytosol] + phosphate [cytosol]. D-galactose transport via ABC system (EC 3.6.3.17), no gene assigned. MetaNetX MNXR50923.
- D-Galactose [extracellular space] <-> D-Galactose [cytosol]. Galactose Transport (Uniport), no gene assigned. MetaNetX MNXR100025.
- D-Galactose [extracellular space] + 2 H+ [extracellular space] -> D-Galactose [cytosol] + 2 H+ [cytosol]. D-Galactose Transport via Proton Symport, encoded by OI5_RS10245.
- D-Glucosamine [extracellular space] + Phosphoenolpyruvate [cytosol] -> D-Glucosamine 6-phosphate [cytosol] + Pyruvate [cytosol]. D-glucosamine transport via PEP:Pyr PTS, encoded by OI5_RS17515 and unknown gene. MetaNetX MNXR2545.
- ATP [cytosol] + gamma-butyrobetaine [extracellular space] + H2O [cytosol] -> ADP [cytosol] + gamma-butyrobetaine [cytosol] + H+ [cytosol] + phosphate [cytosol]. gbbtn[c] ABC transport, encoded by OI5_RS10450 and OI5_RS10455 and OI5_RS10450. MetaNetX MNXR93926.
- ATP [cytosol] + D-glucose [extracellular space] + H2O [cytosol] -> ADP [cytosol] + D-glucose [cytosol] + H+ [cytosol] + phosphate [cytosol]. D-glucose transport via ABC system (EC 3.6.3.17), encoded by (OI5_RS11100 and OI5_RS11090 and OI5_RS11095) or OI5_RS19425. MetaNetX MNXR93922.
- D-glucose [extracellular space] + Phosphoenolpyruvate [cytosol] -> D-Glucose 6-phosphate [cytosol] + Pyruvate [cytosol]. D-glucose transport via PEP:Pyr PTS, encoded by (OI5_RS17515 and unknown genes or ((OI5_RS13925 or OI5_RS17795) and (OI5_RS13925 or OI5_RS17795)). MetaNetX MNXR93928.
- ATP [cytosol] + L-glutamine [extracellular space] + H2O [cytosol] -> ADP [cytosol] + L-glutamine [cytosol] + H+ [cytosol] + phosphate [cytosol]. L-glutamine transport via ABC system (EC 3.6.3.21), encoded by unknown gene and OI5_RS07620 and OI5_RS15750. MetaNetX MNXR2704.
- 4-Aminobutanoate [cytosol] + L-glutamate [extracellular space] <-> 4-Aminobutanoate [extracellular space] + L-glutamate [cytosol]. 4-aminobutyrate/glutamate antiport, encoded by OI5_RS06560. MetaNetX MNXR31598.
- ATP [cytosol] + Glycyl-L-asparagine [extracellular space] + H2O [cytosol] -> ADP [cytosol] + Glycyl-L-asparagine [cytosol] + H+ [cytosol] + phosphate [cytosol]. Glycyl-L-asparagine transport via ABC system, encoded by (OI5_RS19375 or OI5_RS12685 or OI5_RS17880) or (OI5_RS19365 or OI5_RS12695) or (OI5_RS19370 or OI5_RS12680) or (OI5_RS17900 or OI5_RS19350 or OI5_RS12700). MetaNetX MNXR66738.
- ATP [cytosol] + Glycyl-L-aspartate [extracellular space] + H2O [cytosol] -> ADP [cytosol] + Glycyl-L-aspartate [cytosol] + H+ [cytosol] + phosphate [cytosol]. Glycyl-L-aspartate transport via ABC system, encoded by (OI5_RS17880 or OI5_RS12685 or OI5_RS19375) or (OI5_RS12695 or OI5_RS19365) or (OI5_RS19370 or OI5_RS12680) or (OI5_RS19350 or OI5_RS12700 or OI5_RS17900). MetaNetX MNXR66732.
- ATP [cytosol] + glycine betaine [extracellular space] + H2O [cytosol] -> ADP [cytosol] + glycine betaine [cytosol] + H+ [cytosol] + phosphate [cytosol]. Glycine betaine transport via ABC system, encoded by (OI5_RS10450 and OI5_RS10455 and OI5_RS10450) or OI5_RS15115 or OI5_RS15110 or OI5_RS10455. MetaNetX MNXR2744.
- ATP [cytosol] + Gly-Cys [extracellular space] + H2O [cytosol] -> ADP [cytosol] + Gly-Cys [cytosol] + H+ [cytosol] + phosphate [cytosol]. Gly-Cys ABC transporter, encoded by (OI5_RS19375 or OI5_RS12685 or OI5_RS17880) or (OI5_RS12695 or OI5_RS19365) or (OI5_RS12680 or OI5_RS19370) or (OI5_RS17900 or OI5_RS12700 or OI5_RS19350). MetaNetX MNXR29608.
- Glycerol [cytosol] <-> Glycerol [extracellular space]. Glycerol Transport via Channel, encoded by OI5_RS12790 or OI5_RS13770. MetaNetX MNXR100343.
- ATP [cytosol] + Glycyl-L-glutamine [extracellular space] + H2O [cytosol] -> ADP [cytosol] + Glycyl-L-glutamine [cytosol] + H+ [cytosol] + phosphate [cytosol]. Glycyl-L-glutamine transport via ABC system, encoded by (OI5_RS19375 or OI5_RS12685 or OI5_RS17880) or (OI5_RS12695 or OI5_RS19365) or (OI5_RS12680 or OI5_RS19370) or (OI5_RS17900 or OI5_RS12700 or OI5_RS19350). MetaNetX MNXR66739.
- ATP [cytosol] + Glycyl-L-glutamate [extracellular space] + H2O [cytosol] -> ADP [cytosol] + Glycyl-L-glutamate [cytosol] + H+ [cytosol] + phosphate [cytosol]. Glycyl-L-glutamate transport via ABC system, encoded by (OI5_RS12685 or OI5_RS17880 or OI5_RS19375) or (OI5_RS19365 or OI5_RS12695) or (OI5_RS12680 or OI5_RS19370) or (OI5_RS17900 or OI5_RS19350 or OI5_RS12700). MetaNetX MNXR66729.
- Glycylleucine [extracellular space] + H+ [extracellular space] -> Glycylleucine [cytosol] + H+ [cytosol]. Transport of Glycylleucine by the Apical Pept1 Amino Acid Transporters, encoded by (OI5_RS19375 or OI5_RS12685 or OI5_RS17880) or (OI5_RS12695 or OI5_RS19365) or (OI5_RS19370 or OI5_RS12680) or (OI5_RS17900 or OI5_RS19350 or OI5_RS12700). MetaNetX MNXR100350.
- ATP [cytosol] + Glycyl-L-methionine [extracellular space] + H2O [cytosol] -> ADP [cytosol] + Glycyl-L-methionine [cytosol] + H+ [cytosol] + phosphate [cytosol]. Glycyl-L-methionine transport via ABC system, encoded by (OI5_RS17880 or OI5_RS12685 or OI5_RS19375) or (OI5_RS19365 or OI5_RS12695) or (OI5_RS12680 or OI5_RS19370) or (OI5_RS12700 or OI5_RS19350 or OI5_RS17900). MetaNetX MNXR66730.
- ATP [cytosol] + Glycylphenylalanine [extracellular space] + H2O [cytosol] -> ADP [cytosol] + Glycylphenylalanine [cytosol] + H+ [cytosol] + phosphate [cytosol]. Glycyl-L-phenylalanine transport via ABC system, encoded by (OI5_RS12685 or OI5_RS17880 or OI5_RS19375) or (OI5_RS12695 or OI5_RS19365) or (OI5_RS12680 or OI5_RS19370) or (OI5_RS19350 or OI5_RS12700 or OI5_RS17900). MetaNetX MNXR29610.

Subsystem: Transport, extracellular